1973156.3 (emmamglass/bacterialvaginosis_interactions): Transport
Organism: Gardnerella sp. KA00735
71 reactions.
The model file names no subsystems; reactions are grouped by the subsystem or pathway that their identifiers have in BiGG, VMH, KEGG or MetaCyc, so a group may be only a fragment of its pathway.

1. Fructoselysine transport via proton symport (periplasm) (rxn08533_c)
   fructoselysine [extracellular] + H+ [extracellular] ⇌ fructoselysine [cytosol] + H+ [cytosol]

2. Sulfite Reductase (methylmenaquinone) (rxn13746_c)
   Sulfite [extracellular] + 3 methymenaquinol 7 [extracellular] ⇌ 3 methylmenaquinone 7 [cytosol] + 3 H2O [cytosol] + H2S [cytosol]

3. Co(III) Reductase: S. oneidensis (rxn13679_c)
   methymenaquinol 7 [extracellular] + 2 Co3+ [extracellular] ⇌ 2 H+ [cytosol] + 2 Co2+ [cytosol] + methylmenaquinone 7 [cytosol]

4. cobalt (Co+2) transport out via proton antiport (periplasm) (rxn08240_c)
   H+ [extracellular] + Co2+ [extracellular] ⇌ H+ [cytosol] + Co2+ [cytosol]

5. Fe (III) Reductase (methylmenaquinone 7: 2H per 2 e-) (rxn13703_c)
   2 fe3 [extracellular] + methymenaquinol 7 [extracellular] ⇌ 2 H+ [cytosol] + 2 Fe2+ [cytosol] + methylmenaquinone 7 [cytosol]

6. Tetrathionate Reductase (rxn13752_c)
   Tetrathionate [extracellular] + methymenaquinol 7 [extracellular] ⇌ 2 H2S2O3 [cytosol] + methylmenaquinone 7 [cytosol]

7. Trithionate Reductase (rxn30531_c)
   Trithionate [extracellular] + Menaquinol 8 [extracellular] ⇌ Sulfite [cytosol] + H2S2O3 [cytosol] + Menaquinone 8 [cytosol]

8. sulfite transport via diffusion (extracellular to periplasm) (rxn09260_c)
   Sulfite [extracellular] ⇌ Sulfite [cytosol]

9. 3-methyl-2-oxobutanoate transport, diffusion, mitochondrial (rxn09799_c)
   3-Methyl-2-oxobutanoate [extracellular] ⇌ 3-Methyl-2-oxobutanoate [cytosol]

10. - (rxn32282_c)
   Malonyl-CoA [extracellular] ⇌ Malonyl-CoA [cytosol]

11. rxn11080 (rxn11080_c), EC 3.A.1.3.-
   H2O [extracellular] + L-Cystine [extracellular] + ATP [cytosol] → L-Cystine [cytosol] + ADP [cytosol] + Phosphate [cytosol] + H+ [cytosol]

12. Dipeptide transport (ala-leu) (rxn30267_c)
   L-ala-L-leu [extracellular] ⇌ L-ala-L-leu [cytosol]

13. calcium efflux  via ABC system (rxn05513_c), EC 3.6.3.-, 3.6.3.8, 7.2.2.h
   H2O [extracellular] + ATP [cytosol] + Ca2+ [extracellular] ⇌ Ca2+ [cytosol] + ADP [cytosol] + Phosphate [cytosol] + H+ [cytosol]

14. - (rxn33265_c)
   Canavanine [extracellular] ⇌ Canavanine [cytosol]

15. Transport of dethiobiotin, mitochondrial (rxn13121_c)
   Dethiobiotin [extracellular] ⇌ Dethiobiotin [cytosol]

16. Beta-Glucan-Transporting Atpase (rxn18693_c), EC 3.6.3.42
   H2O [extracellular] + ATP [cytosol] + Cellotetraose [extracellular] → Cellotetraose [cytosol] + ADP [cytosol] + Phosphate [cytosol] + H+ [cytosol]

17. 5,10-Methylenetetrahydrofolate transport, diffusion, mitochondrial (rxn09737_c)
   5-10-Methylenetetrahydrofolate [extracellular] ⇌ 5-10-Methylenetetrahydrofolate [cytosol]

18. Dipeptide transport (ala-gln) (rxn30269_c)
   L-ala-L-gln [extracellular] ⇌ L-ala-L-gln [cytosol]

19. TRANS-RXN0-478.cp (rxn29218_c)
   Selenate [extracellular] + H2O [extracellular] + ATP [cytosol] ⇌ ADP [cytosol] + Phosphate [cytosol] + H+ [cytosol] + Selenate [cytosol]

20. TRANS-RXN0-480.cp (rxn29220_c)
   Selenocysteine [extracellular] ⇌ Selenocysteine [cytosol]

21. LalaDgluMdapDala (pentapeptide) transport via diffusion (extracellular to periplasm) (rxn08009_c)
   L-alanine-D-glutamate-meso-2,6-diaminoheptanedioate-D-alanine [extracellular] ⇌ L-alanine-D-glutamate-meso-2,6-diaminoheptanedioate-D-alanine [cytosol]

22. Acyl-[acyl-carrier-protein] transporter, mitochondrial (rxn13157_c)
   hexadecanoyl-acp [extracellular] ⇌ hexadecanoyl-acp [cytosol]

23. 3-Methyl-2-oxopentanoate transport, diffusion, mitochondrial (rxn09798_c)
   3MOP [extracellular] ⇌ 3MOP [cytosol]

24. Mitochondrial thiamine pyrophosphate carrier 1 (rxn13096_c)
   TPP [extracellular] ⇌ TPP [cytosol]

25. D-alanyl-D-alanine (DalaDala) transport via diffusion (extracellular to periplasm) (rxn08099_c)
   Ala-Ala [extracellular] ⇌ Ala-Ala [cytosol]

26. Dihydropteroate mitochondrial transport via diffusion (rxn09768_c)
   Dihydropteroate [extracellular] ⇌ Dihydropteroate [cytosol]

27. Dipeptide transport (met-ala) (rxn30281_c)
   L-met-L-ala [extracellular] ⇌ L-met-L-ala [cytosol]

28. nitrite Reductase (Menaquinole-8, periplasm) (rxn09019_c)
   Nitrite [extracellular] + 3 Menaquinol 8 [extracellular] + H+ [extracellular] → 3 Menaquinone 8 [cytosol] + 2 H2O [cytosol] + NH3 [cytosol]

29. dAMP transport via diffusion (extracellular to periplasm) (rxn08303_c)
   dAMP [extracellular] ⇌ dAMP [cytosol]

30. fatty acid peroxisomal transport (rxn09842_c)
   tetracosanoate [extracellular] ⇌ tetracosanoate [cytosol]

31. manganese transport in via permease (no H+) (rxn08947_c)
   Mn2+ [extracellular] ⇌ Mn2+ [cytosol]

32. magnesium transport in/out via permease (no H+) (rxn05616_c), EC 1.A.35.-.-
   Mg [extracellular] ⇌ Mg [cytosol]

33. Intracellular_FADH2_transport (rxn31570_c)
   FADH2 [extracellular] ⇌ FADH2 [cytosol]

34. farnesyl diphosphate transport (mitochondrial) (rxn13290_c)
   Farnesyldiphosphate [extracellular] ⇌ Farnesyldiphosphate [cytosol]

35. JM_Cre_733 (rxn34088_c)
   Oxaloacetate [extracellular] + H+ [extracellular] + Citrate [extracellular] ⇌ Citrate [cytosol] + Oxaloacetate [cytosol] + H+ [cytosol]

36. Dicarboxylate/tricarboxylate carrier (oaa:icit) (rxn34519_c)
   Oxaloacetate [extracellular] + Isocitrate [extracellular] ⇌ Isocitrate [cytosol] + Oxaloacetate [cytosol]

37. Quinolinate reversible mitochondrial transport (rxn09716_c)
   Quinolinate [extracellular] ⇌ Quinolinate [cytosol]

38. 3-Oxalomalate transport via proton symport (rxn12545_c)
   3-Oxalomalate [extracellular] + 3 H+ [extracellular] ⇌ 3-Oxalomalate [cytosol] + 3 H+ [cytosol]

39. Acyl-[acyl-carrier-protein] transporter, mitochondrial (rxn13152_c)
   Acetyl-ACP [extracellular] ⇌ Acetyl-ACP [cytosol]

40. UDP-N-acetyl-D-glucosamine transport via diffusion (extracellular to periplasm) (rxn09342_c)
   UDP-N-acetylglucosamine [extracellular] ⇌ UDP-N-acetylglucosamine [cytosol]

41. catechol transport via diffusion (extracellular to periplasm) (rxn12789_c)
   Catechol [extracellular] ⇌ Catechol [cytosol]

42. squalene endoplamic reticular transport (rxn09639_c)
   Supraene [extracellular] ⇌ Supraene [cytosol]

43. sphinganine 1-phosphate endoplasmic reticular transport (rxn13396_c)
   Sphinganine 1-phosphate [extracellular] ⇌ Sphinganine 1-phosphate [cytosol]

44. fatty acid peroxisomal transport via ABC system (rxn09851_c)
   Tetradecenoyl-CoA [extracellular] + H2O [extracellular] + ATP [cytosol] ⇌ ADP [cytosol] + Phosphate [cytosol] + H+ [cytosol] + Tetradecenoyl-CoA [cytosol]

45. hydroxymethyldihydropterin transport (rxn38795_c)
   6-hydroxymethyl dihydropterin [extracellular] ⇌ 6-hydroxymethyl dihydropterin [cytosol]

46. sulfate transport via sodium symport (rxn12811_c)
   Sulfate [extracellular] + 2 Na+ [extracellular] ⇌ Sulfate [cytosol] + 2 Na+ [cytosol]

47. TRANS-RXN0-479.cp (rxn29219_c)
   Selenite [extracellular] + H2O [extracellular] + ATP [cytosol] ⇌ ADP [cytosol] + Phosphate [cytosol] + H+ [cytosol] + Selenite [cytosol]

48. Dipeptide transport (ala-his) (rxn30265_c)
   L-ala-L-his [extracellular] ⇌ L-ala-L-his [cytosol]

49. all-trans-Octaprenyl diphosphate (rxn33646_c)
   Farnesylfarnesylgeraniol [extracellular] ⇌ Farnesylfarnesylgeraniol [cytosol]

50. L-Prolinylglycine transport via diffusion (extracellular to periplasm) (rxn09190_c)
   L-Prolinylglycine [extracellular] ⇌ L-Prolinylglycine [cytosol]

51. Chloride/Proton Antiport (rxn08233_c)
   2 Cl- [extracellular] + H+ [extracellular] ⇌ H+ [cytosol] + 2 Cl- [cytosol]

52. Trans-Rxn4Lz-6867.Ce (rxn10823_c)
   Nitrite [extracellular] ⇌ Nitrite [cytosol]

53. Nonpolar-Amino-Acid-Transporting Atpase (rxn18585_c), EC 3.6.3.22
   H2O [extracellular] + ATP [cytosol] + L-Tryptophan [extracellular] → ADP [cytosol] + Phosphate [cytosol] + L-Tryptophan [cytosol] + H+ [cytosol]

54. Cotransport of L-cysteine and H+ (rxn47074_c)
   2 H+ [extracellular] + 2 L-Cysteine [extracellular] ⇌ 2 H+ [cytosol] + 2 L-Cysteine [cytosol]

55. Cotransport of L-methionine and H+ (rxn47471_c)
   2 L-Methionine [extracellular] + 2 H+ [extracellular] ⇌ 2 L-Methionine [cytosol] + 2 H+ [cytosol]

56. Cotransport of L-leucine and H+ (rxn46214_c)
   2 H+ [extracellular] + 2 L-Leucine [extracellular] ⇌ 2 H+ [cytosol] + 2 L-Leucine [cytosol]

57. Cotransport of L-glycine and H+ (rxn42058_c)
   2 Glycine [extracellular] + 2 H+ [extracellular] ⇌ 2 Glycine [cytosol] + 2 H+ [cytosol]

58. Cotransport of L-serine and H+ (rxn42988_c)
   2 L-Serine [extracellular] + 2 H+ [extracellular] ⇌ 2 L-Serine [cytosol] + 2 H+ [cytosol]

59. - (rxn32502_c)
   L-Glutamate [extracellular] + L-Proline [extracellular] ⇌ L-Glutamate [cytosol] + L-Proline [cytosol]

60. aspartate-glutamate peroxisomal shuttle (rxn09865_c)
   L-Glutamate [extracellular] + L-Aspartate [extracellular] ⇌ L-Glutamate [cytosol] + L-Aspartate [cytosol]

61. Trans-Rxnbwi-115637.Ce.Maizeexp.Ile_Ile (rxn05244_c)
   H+ [extracellular] + L-Isoleucine [extracellular] ⇌ H+ [cytosol] + L-Isoleucine [cytosol]

62. Nonpolar-Amino-Acid-Transporting Atpase (rxn05168_c), EC 3.6.3.22
   L-Valine [extracellular] + H2O [extracellular] + ATP [cytosol] → ADP [cytosol] + Phosphate [cytosol] + H+ [cytosol] + L-Valine [cytosol]

63. sodium independent glutamine/arginine exchange (rxn27379_c)
   L-Arginine [extracellular] + L-Glutamine [extracellular] ⇌ L-Arginine [cytosol] + L-Glutamine [cytosol]

64. Cotransport of L-phenylalanine and H+ (rxn40745_c)
   2 L-Phenylalanine [extracellular] + 2 H+ [extracellular] ⇌ 2 L-Phenylalanine [cytosol] + 2 H+ [cytosol]

65. Cotransport of L-alanine and H+ (rxn47859_c)
   2 L-Alanine [extracellular] + 2 H+ [extracellular] ⇌ 2 L-Alanine [cytosol] + 2 H+ [cytosol]

66. L-Lysine Transport Out Via Proton Antiport Reversible (rxn05305_c)
   L-Lysine [extracellular] + H+ [extracellular] ⇌ L-Lysine [cytosol] + H+ [cytosol]

67. Atp Phosphohydrolase (Polar-Amino-Acid-Importing) (rxn05169_c), EC 3.6.3.21
   L-Threonine [extracellular] + H2O [extracellular] + ATP [cytosol] → ADP [cytosol] + Phosphate [cytosol] + H+ [cytosol] + L-Threonine [cytosol]

68. L-tyrosine transport via diffusion (extracellular to periplasm) (rxn09339_c)
   L-Tyrosine [extracellular] ⇌ L-Tyrosine [cytosol]

69. D-Glucose Transport Via Pep:Pyr Pts (rxn05226_c)
   D-Glucose [extracellular] + Phosphoenolpyruvate [cytosol] → Pyruvate [cytosol] + D-glucose-6-phosphate [cytosol]

70. Trans-Rxnbwi-115637.Ce.Maizeexp.Asn_Asn (rxn05508_c)
   H+ [extracellular] + L-Asparagine [extracellular] ⇌ H+ [cytosol] + L-Asparagine [cytosol]

71. Cotransport of L-histidine and H+ (rxn44825_c)
   2 H+ [extracellular] + 2 L-Histidine [extracellular] ⇌ 2 H+ [cytosol] + 2 L-Histidine [cytosol]